Metabolic pathways - Plantactinospora sp. KBS50 (part 6 of 8)
KEGG pathway plk01100
Organism: Plantactinospora sp. KBS50 (Prokaryotes > Bacteria > Actinomycetota > Plantactinospora)
Projected from a reference pathway through KEGG orthologs, so not all of it need apply to this organism.

[Further reactions]
- Ubiquinone + NADH + H+ => Ubiquinol + NAD+. Ubiquinone + NADH + H+ + 4 H+ <=> Ubiquinol + NAD+ + 4 H+ (R11945, EC 7.1.1.2). Catalysed by NADH-quinone oxidoreductase subunit A: CIK06_02025, CIK06_02905; NADH-quinone oxidoreductase subunit B: CIK06_02030, CIK06_03880; NADH-quinone oxidoreductase subunit C: CIK06_02035, CIK06_03895; NADH-quinone oxidoreductase subunit D: CIK06_02040, CIK06_26960; NADH-quinone oxidoreductase subunit E: CIK06_02045; NADH-quinone oxidoreductase subunit F: CIK06_02050; NADH-quinone oxidoreductase subunit G: CIK06_02055; NADH-quinone oxidoreductase subunit H: CIK06_02060, CIK06_03900; NADH-quinone oxidoreductase subunit I: CIK06_03905; NADH-quinone oxidoreductase subunit J: CIK06_02070, CIK06_03910; NADH-quinone oxidoreductase subunit K: CIK06_02075, CIK06_03915; NADH-quinone oxidoreductase subunit L: CIK06_02080, CIK06_03920; NADH-quinone oxidoreductase subunit M: CIK06_02085, CIK06_03925; NADH-quinone oxidoreductase subunit N: CIK06_02090, CIK06_03930.
- D-Ribose 5-phosphate <=> 5-Phospho-alpha-D-ribose 1-diphosphate. ATP + D-Ribose 5-phosphate <=> AMP + 5-Phospho-alpha-D-ribose 1-diphosphate (R01049, EC 2.7.6.1). Catalysed by ribose-phosphate pyrophosphokinase: CIK06_03670, CIK06_24175.
- D-Ribose 5-phosphate + D-Glyceraldehyde 3-phosphate + L-Glutamine <=> Pyridoxal phosphate. D-Ribose 5-phosphate + D-Glyceraldehyde 3-phosphate + L-Glutamine <=> Pyridoxal phosphate + L-Glutamate + 3 H2O + Orthophosphate (R10089, EC 4.3.3.6). Catalysed by pyridoxal 5'-phosphate synthase pdxS subunit: CIK06_11260; pyridoxal 5'-phosphate synthase pdxT subunit: CIK06_11265.
- Malonyl-[acyl-carrier protein] + Hexadecanoyl-[acp] <=> 3-Oxostearoyl-[acp]. Hexadecanoyl-[acp] + Malonyl-[acyl-carrier protein] <=> 3-Oxostearoyl-[acp] + Acyl-carrier protein + CO2 (R07762, EC 2.3.1.179). Catalysed by 3-oxoacyl-[acyl-carrier-protein] synthase II: fabF, CIK06_21830, CIK06_21835.
- 3-Oxostearoyl-[acp] <=> (3R)-3-Hydroxyoctadecanoyl-[acyl-carrier protein]. 3-Oxostearoyl-[acp] + NADPH + H+ <=> (3R)-3-Hydroxyoctadecanoyl-[acyl-carrier protein] + NADP+ (R07763, EC 1.1.1.100). Catalysed by 3-oxoacyl-[acyl-carrier protein] reductase: CIK06_00930, CIK06_02520, CIK06_03080, CIK06_15475, CIK06_19590, CIK06_23815.
- Retinol <=> Retinal. Retinol + NAD+ <=> Retinal + NADH + H+ (R02124, EC 1.1.1.1). Catalysed by alcohol dehydrogenase, propanol-preferring: CIK06_09590.
- CoA <=> Acyl-carrier protein. CoA + Apo-[acyl-carrier protein] <=> Adenosine 3',5'-bisphosphate + Acyl-carrier protein (R01625, EC 2.7.8.7). Catalysed by holo-[acyl-carrier protein] synthase: CIK06_04425.
- Acetoacetyl-CoA <=> Acetoacetate. ATP + Acetoacetate + CoA <=> AMP + Diphosphate + Acetoacetyl-CoA (R01357, EC 6.2.1.16). Catalysed by acetoacetyl-CoA synthetase: CIK06_05160.
- Acetoacetyl-CoA <=> (S)-3-Hydroxybutanoyl-CoA. (S)-3-Hydroxybutanoyl-CoA + NADP+ <=> Acetoacetyl-CoA + NADPH + H+ (R01976, EC 1.1.1.157). Catalysed by 3-hydroxybutyryl-CoA dehydrogenase: CIK06_01060, CIK06_23160, CIK06_23210.
- 3-Oxopropanoate <=> beta-Alanine. beta-Alanine + 2-Oxoglutarate <=> 3-Oxopropanoate + L-Glutamate (R00908, EC 2.6.1.19). Catalysed by 4-aminobutyrate aminotransferase: CIK06_17935.
- Propanoyl-CoA <=> Propanoyl phosphate. Propanoyl-CoA + Orthophosphate <=> Propanoyl phosphate + CoA (R00921, EC 2.3.1.8). Catalysed by phosphate acetyltransferase: CIK06_23970.
- Propanoyl-CoA <=> 2-Methylacetoacetyl-CoA. Propanoyl-CoA + Acetyl-CoA <=> CoA + 2-Methylacetoacetyl-CoA (R00927, EC 2.3.1.16). Catalysed by acetyl-CoA acyltransferase: CIK06_08300, CIK06_28400.
- Propanoyl-CoA <=> Enzyme N6-(S-propyldihydrolipoyl)lysine. Propanoyl-CoA + Enzyme N6-(dihydrolipoyl)lysine <=> CoA + Enzyme N6-(S-propyldihydrolipoyl)lysine (R10998, EC 2.3.1.168). Catalysed by 2-oxoisovalerate dehydrogenase E2 component (dihydrolipoyl transacylase): CIK06_00650, CIK06_13210.
- 2,5-Dichloro-4-oxohex-2-enedioate <=> 2,5-Dichloro-carboxymethylenebut-2-en-4-olide. 2,5-Dichloro-carboxymethylenebut-2-en-4-olide + H2O <=> 2,5-Dichloro-4-oxohex-2-enedioate (R06835, EC 3.1.1.45). Catalysed by carboxymethylenebutenolidase: CIK06_04915, CIK06_14770.
- L-Glutamate <=> L-Glutamine. L-Glutamine + H2O <=> L-Glutamate + Ammonia (R00256, EC 3.5.1.2, 6.3.5.5). Catalysed by carbamoyl-phosphate synthase large subunit: carB; carbamoyl-phosphate synthase small subunit: CIK06_11530; phosphoribosylformylglycinamidine synthase subunit PurQ / glutaminase: CIK06_00980.
- 2-Oxoglutarate <=> L-Glutamate. 2 L-Glutamate + NADP+ <=> L-Glutamine + 2-Oxoglutarate + NADPH + H+ (R00114, EC 1.4.1.13). Catalysed by glutamate synthase (NADPH) large chain: CIK06_20100; glutamate synthase (NADPH) small chain: gltD.
- Glycine + 2-Oxoglutarate <=> Glyoxylate + L-Glutamate. Glycine + H2O + Oxygen <=> Glyoxylate + Ammonia + Hydrogen peroxide (R00366, EC 1.4.3.3). Catalysed by D-amino-acid oxidase: CIK06_18850.
- Glyoxylate <=> Glycolate. Glycolate + Acceptor <=> Glyoxylate + Reduced acceptor (R00476, EC 1.1.99.14). Catalysed by glycolate dehydrogenase FAD-linked subunit: CIK06_12215, CIK06_26535; glycolate dehydrogenase FAD-binding subunit: CIK06_01735; glycolate dehydrogenase iron-sulfur subunit: CIK06_12220.
- Glycine <=> L-Threonine. L-Threonine <=> Glycine + Acetaldehyde (R00751, EC 4.1.2.48). Catalysed by threonine aldolase: CIK06_20590.
- Acetate <=> Acetyl-CoA. ATP + Acetate + CoA <=> ADP + Acetyl-CoA + Orthophosphate (R00229, EC 6.2.1.13). Catalysed by acetate---CoA ligase (ADP-forming): CIK06_17600.
- Acetate <=> Acetyl adenylate. ATP + Acetate <=> Diphosphate + Acetyl adenylate (R00316, EC 6.2.1.1). Catalysed by acetyl-CoA synthetase: CIK06_01270, acs.
- Acetyl adenylate <=> Acetyl-CoA. Acetyl adenylate + CoA <=> AMP + Acetyl-CoA (R00236, EC 6.2.1.1). Catalysed by acetyl-CoA synthetase: CIK06_01270, acs.
- Acetaldehyde <=> Acetate. Acetaldehyde + NAD+ + H2O <=> Acetate + NADH + H+ (R00710, EC 1.2.1.3). Catalysed by aldehyde dehydrogenase (NAD+): CIK06_25030.
- Pyruvate <=> Acetyl-CoA. Pyruvate + CoA + NAD+ <=> Acetyl-CoA + CO2 + NADH + H+ (R00209, EC 1.2.1.104). Catalysed by pyruvate dehydrogenase E1 component: aceE (CIK06_21285); pyruvate dehydrogenase E2 component (dihydrolipoyllysine-residue acetyltransferase): sucB (CIK06_20915).
- Pyruvate <=> Acetyl-CoA. Acetyl-CoA + Formate <=> CoA + Pyruvate (R00212, EC 2.3.1.54). Catalysed by formate C-acetyltransferase: pflB (CIK06_15695).
- Pyruvate <=> (R)-Lactate. (R)-Lactate + NAD+ <=> Pyruvate + NADH + H+ (R00704, EC 1.1.1.28). Catalysed by D-lactate dehydrogenase: CIK06_09275.
- Pyruvate <=> L-Cysteine. L-Cysteine + H2O <=> Hydrogen sulfide + Pyruvate + Ammonia (R00782, EC 4.4.1.1, 4.4.1.13). Catalysed by cystathionine gamma-lyase: CIK06_06930; cysteine-S-conjugate beta-lyase: CIK06_19490.
- L-Cystine <=> Thiocysteine. L-Cystine + H2O <=> Pyruvate + Ammonia + Thiocysteine (R02408, EC 4.4.1.1, 4.4.1.13). Catalysed by cystathionine gamma-lyase: CIK06_06930; cysteine-S-conjugate beta-lyase: CIK06_19490.
- D-Alanine <=> D-Alanyl-D-alanine. ATP + 2 D-Alanine <=> ADP + Orthophosphate + D-Alanyl-D-alanine (R01150, EC 6.3.2.4). Catalysed by D-alanine-D-alanine ligase: CIK06_06960, CIK06_28935.
- D-Alanine <=> O-D-Alanyl-poly(ribitol phosphate). ATP + D-Alanine + Poly(ribitol phosphate) <=> AMP + Diphosphate + O-D-Alanyl-poly(ribitol phosphate) (R02718, EC 6.1.1.13). Catalysed by D-alanine--poly(phosphoribitol) ligase subunit 1: CIK06_09135.
- Pyruvate <=> Mercaptopyruvate. Mercaptopyruvate + Thioredoxin <=> Hydrogen sulfide + Pyruvate + Thioredoxin disulfide (R03105, EC 2.8.1.2). Catalysed by thiosulfate/3-mercaptopyruvate sulfurtransferase: CIK06_00315, CIK06_08025, CIK06_26410.
- Pyruvate <=> Acetate. Pyruvate + Ubiquinone + H2O <=> Acetate + Ubiquinol + CO2 (R03145, EC 1.2.5.1). Catalysed by pyruvate dehydrogenase (quinone): CIK06_13685, CIK06_14835.
- L-Cysteine + [Enzyme]-cysteine <=> [Enzyme]-S-sulfanylcysteine. [Enzyme]-cysteine + L-Cysteine <=> [Enzyme]-S-sulfanylcysteine + L-Alanine (R07460, EC 2.8.1.7). Catalysed by cysteine desulfurase: CIK06_06615.
- Phosphoenolpyruvate <=> Pyruvate. Nucleoside triphosphate + Pyruvate <=> NDP + Phosphoenolpyruvate (R02320, EC 2.7.1.40). Catalysed by pyruvate kinase: pyk.
- Enolpyruvoyl-2-diphospho-5'-guanosine <=> Dehydro coenzyme F420-0. Enolpyruvoyl-2-diphospho-5'-guanosine + 7,8-Didemethyl-8-hydroxy-5-deazariboflavin <=> GMP + Dehydro coenzyme F420-0 (R12648, EC 2.7.8.28). Catalysed by LPPG:FO 2-phospho-L-lactate transferase: CIK06_05190.
- Oxaloacetate <=> L-Aspartate. L-Aspartate + H2O + Oxygen <=> Oxaloacetate + Ammonia + Hydrogen peroxide (R00357, EC 1.4.3.16). Catalysed by L-aspartate oxidase: CIK06_26930.
- Glyoxylate <=> Glycolate. Glycolate + NAD+ <=> Glyoxylate + NADH + H+ (R00717, EC 1.1.1.29). Catalysed by glycerate dehydrogenase: CIK06_18815.
- 2-Oxoglutarate <=> Succinyl-CoA. 2-Oxoglutarate + CoA + NAD+ <=> Succinyl-CoA + CO2 + NADH + H+ (R08549, EC 1.2.1.105). Catalysed by multifunctional 2-oxoglutarate metabolism enzyme: CIK06_23960.
- D-Glutamate <=> D-Glutamine. D-Glutamine + H2O <=> D-Glutamate + Ammonia (R01579, EC 3.5.1.2). Catalysed by phosphoribosylformylglycinamidine synthase subunit PurQ / glutaminase: CIK06_00980.
- (3S)-Citramalyl-CoA <=> Itaconyl-CoA. (3S)-Citramalyl-CoA <=> Itaconyl-CoA + H2O (R02491, EC 4.2.1.56). Catalysed by itaconyl-CoA hydratase: CIK06_24305.
- (3S)-Citramalyl-CoA <=> (S)-2-Methylmalate. Succinyl-CoA + (S)-2-Methylmalate <=> Succinate + (3S)-Citramalyl-CoA (R03154, EC 2.8.3.22). Catalysed by itaconate CoA-transferase: CIK06_24300.
- 2-Methylpropanoyl-CoA <=> 2-Methylprop-2-enoyl-CoA. 2-Methylpropanoyl-CoA + Acceptor <=> 2-Methylprop-2-enoyl-CoA + Reduced acceptor (R02661, EC 1.3.8.5, 1.3.8.7). Catalysed by acyl-CoA dehydrogenase: CIK06_08495, CIK06_17590, CIK06_17695, CIK06_27175; short-chain 2-methylacyl-CoA dehydrogenase: CIK06_00360.
- 2-Methylprop-2-enoyl-CoA <=> (S)-3-Hydroxyisobutyryl-CoA. 2-Methylprop-2-enoyl-CoA + H2O <=> (S)-3-Hydroxyisobutyryl-CoA (R04224, EC 4.2.1.17). Catalysed by enoyl-CoA hydratase: CIK06_06565.
- (S)-3-Hydroxyisobutyrate <=> (S)-Methylmalonate semialdehyde. (S)-3-Hydroxyisobutyrate + NAD+ <=> (S)-Methylmalonate semialdehyde + NADH + H+ (R05066, EC 1.1.1.31). Catalysed by 3-hydroxyisobutyrate dehydrogenase: CIK06_09475.
- (S)-Methylmalonate semialdehyde <=> Methylmalonate. (S)-Methylmalonate semialdehyde + NAD+ + H2O <=> Methylmalonate + NADH + H+ (R03869, EC 1.2.1.3). Catalysed by aldehyde dehydrogenase (NAD+): CIK06_25030.
- 2-Methylpropanoyl-CoA <=> [Dihydrolipoyllysine-residue (2-methylpropanoyl)transferase] S-(2-methylpropanoyl)dihydrolipoyllysine. 2-Methylpropanoyl-CoA + Enzyme N6-(dihydrolipoyl)lysine <=> CoA + [Dihydrolipoyllysine-residue (2-methylpropanoyl)transferase] S-(2-methylpropanoyl)dihydrolipoyllysine (R02662, EC 2.3.1.168). Catalysed by 2-oxoisovalerate dehydrogenase E2 component (dihydrolipoyl transacylase): CIK06_00650, CIK06_13210.
- Phenylpyruvate <=> 2-Hydroxyphenylacetate. Phenylpyruvate + Oxygen <=> 2-Hydroxyphenylacetate + CO2 (R01372, EC 1.13.11.27). Catalysed by 4-hydroxyphenylpyruvate dioxygenase: hppD.
- 2-Phenylacetamide <=> Phenylacetic acid. 2-Phenylacetamide + H2O <=> Phenylacetic acid + Ammonia (R02540, EC 3.5.1.4). Catalysed by amidase: CIK06_05050, CIK06_13250.
- Phenylacetic acid <=> Phenylacetaldehyde. Phenylacetaldehyde + NAD+ + H2O <=> Phenylacetic acid + NADH + H+ (R02536, EC 1.2.1.39). Catalysed by phenylacetaldehyde dehydrogenase: CIK06_17830.
- Maleylpyruvate <=> 3-Fumarylpyruvate (R03868, EC 5.2.1.4). Catalysed by maleylpyruvate isomerase: CIK06_19855.
- 3-Fumarylpyruvate <=> Fumarate + Pyruvate. 3-Fumarylpyruvate + H2O <=> Fumarate + Pyruvate (R01085, EC 3.7.1.5). Catalysed by acylpyruvate hydrolase: CIK06_17610.
- L-Phenylalanine <=> 2-Phenylacetamide. L-Phenylalanine + Oxygen <=> 2-Phenylacetamide + CO2 (R00698, EC 1.11.1.21). Catalysed by catalase-peroxidase: katG (CIK06_27790).
- 4-Hydroxyphenylacetaldehyde <=> 4-Hydroxyphenylacetate. 4-Hydroxyphenylacetaldehyde + NAD+ + H2O <=> 4-Hydroxyphenylacetate + NADH + H+ (R02695, EC 1.2.1.39). Catalysed by phenylacetaldehyde dehydrogenase: CIK06_17830.
- Mandelonitrile <=> Prunasin. Prunasin + H2O <=> Mandelonitrile + D-Glucose (R02558, EC 3.2.1.21). Catalysed by beta-glucosidase: CIK06_06365, CIK06_09315, CIK06_16455; beta-glucosidase: CIK06_08485, CIK06_16050, CIK06_21295, CIK06_28020.
- Prunasin <=> Amygdalin. Prunasin + D-Glucose <=> Amygdalin + H2O (R02985, EC 3.2.1.21). Catalysed by beta-glucosidase: CIK06_06365, CIK06_09315, CIK06_16455; beta-glucosidase: CIK06_08485, CIK06_16050, CIK06_21295, CIK06_28020.
- Quercetin <=> Isoquercitrin. Isoquercitrin + H2O <=> Quercetin + beta-D-Glucose (R13065, EC 3.2.1.21). Catalysed by beta-glucosidase: CIK06_06365, CIK06_09315, CIK06_16455; beta-glucosidase: CIK06_08485, CIK06_16050, CIK06_21295, CIK06_28020.
- 4-Coumaryl alcohol <=> p-Hydroxyphenyl lignin (R04007, EC 1.11.1.21). Catalysed by catalase-peroxidase: katG.
- Coniferyl alcohol <=> Guaiacyl lignin (R02596, EC 1.11.1.21). Catalysed by catalase-peroxidase: katG.
- Sinapyl alcohol <=> Syringyl lignin (R03919, EC 1.11.1.21). Catalysed by catalase-peroxidase: katG.
- Itaconate <=> Itaconyl-CoA. ATP + Itaconate + CoA <=> ADP + Orthophosphate + Itaconyl-CoA (R02404, EC 6.2.1.5). Catalysed by succinyl-CoA synthetase alpha subunit: CIK06_04705; succinyl-CoA synthetase beta subunit: CIK06_04700.
- Itaconate <=> Itaconyl-CoA. Succinyl-CoA + Itaconate <=> Succinate + Itaconyl-CoA (R02407, EC 2.8.3.-). Catalysed by itaconate CoA-transferase: CIK06_24300.
- 2-Aminomuconate <=> gamma-Oxalocrotonate. 2-Aminomuconate + H2O <=> gamma-Oxalocrotonate + Ammonia (R03887, EC 3.5.99.5). Catalysed by 2-aminomuconate deaminase: CIK06_22400.
- D-Fructose 6-phosphate <=> D-Fructose 1,6-bisphosphate. Diphosphate + D-Fructose 6-phosphate <=> Orthophosphate + D-Fructose 1,6-bisphosphate (R00764, EC 2.7.1.90). Catalysed by ATP-dependent phosphofructokinase / diphosphate-dependent phosphofructokinase: CIK06_20625, CIK06_25685.
- D-Ribulose 5-phosphate <=> D-Ribulose. ATP + D-Ribulose <=> ADP + D-Ribulose 5-phosphate (R01526, EC 2.7.1.16). Catalysed by L-ribulokinase: araB (CIK06_01420), araB (CIK06_13035).
- GTP <=> Guanosine 3'-diphosphate 5'-triphosphate. ATP + GTP <=> AMP + Guanosine 3'-diphosphate 5'-triphosphate (R00429, EC 2.7.6.5). Catalysed by GTP diphosphokinase / guanosine-3',5'-bis(diphosphate) 3'-diphosphatase: CIK06_20730.
- Guanosine 3'-diphosphate 5'-triphosphate <=> Guanosine 3',5'-bis(diphosphate). Guanosine 3'-diphosphate 5'-triphosphate + H2O <=> Guanosine 3',5'-bis(diphosphate) + Orthophosphate (R03409, EC 3.6.1.11, 3.6.1.40). Catalysed by exopolyphosphatase / guanosine-5'-triphosphate,3'-diphosphate pyrophosphatase: CIK06_04890, CIK06_26155.
- Guanosine 3',5'-bis(diphosphate) <=> GDP. Guanosine 3',5'-bis(diphosphate) + H2O <=> GDP + Diphosphate (R00336, EC 3.1.7.2). Catalysed by GTP diphosphokinase / guanosine-3',5'-bis(diphosphate) 3'-diphosphatase: CIK06_20730.
- GDP <=> GTP. GTP + Pyruvate <=> GDP + Phosphoenolpyruvate (R00430, EC 2.7.1.40). Catalysed by pyruvate kinase: pyk.
- Guanine <=> GMP. GMP + Diphosphate <=> Guanine + 5-Phospho-alpha-D-ribose 1-diphosphate (R01229, EC 2.4.2.8). Catalysed by hypoxanthine phosphoribosyltransferase: hpt (CIK06_27080).
- Xanthine <=> Xanthosine 5'-phosphate. Xanthosine 5'-phosphate + Diphosphate <=> Xanthine + 5-Phospho-alpha-D-ribose 1-diphosphate (R02142, EC 2.4.2.8). Catalysed by hypoxanthine phosphoribosyltransferase: hpt.
- Xanthosine 5'-phosphate <=> Xanthosine. Xanthosine 5'-phosphate + H2O <=> Xanthosine + Orthophosphate (R02719, EC 3.1.3.5). Catalysed by 5'-nucleotidase: CIK06_04665.
- Xanthosine <=> Xanthine. Xanthosine + Orthophosphate <=> Xanthine + alpha-D-Ribose 1-phosphate (R02297, EC 2.4.2.1). Catalysed by purine-nucleoside phosphorylase: deoD.
- dGTP <=> dGMP. dGTP + H2O <=> dGMP + Diphosphate (R01855, EC 3.6.1.-). Catalysed by XTP/dITP diphosphohydrolase: rdgB (CIK06_06085).
- dGTP <=> Deoxyguanosine. dGTP + H2O <=> Deoxyguanosine + Triphosphate (R01856, EC 3.1.5.1). Catalysed by dGTPase: CIK06_10425, CIK06_21805.
- Deoxyguanosine <=> dGMP. dGMP + H2O <=> Deoxyguanosine + Orthophosphate (R01968, EC 3.1.3.5). Catalysed by 5'-nucleotidase: CIK06_04665.
- Deoxyguanosine <=> Guanine. Deoxyguanosine + Orthophosphate <=> Guanine + 2-Deoxy-D-ribose 1-phosphate (R01969, EC 2.4.2.1). Catalysed by purine-nucleoside phosphorylase: deoD.
- Dihydrofolate <=> Folate. Dihydrofolate + NAD+ <=> Folate + NADH + H+ (R02235, EC 1.5.1.3). Catalysed by dihydrofolate reductase: CIK06_27560.
- Folate <=> Tetrahydrofolate. Tetrahydrofolate + 2 NAD+ <=> Folate + 2 NADH + 2 H+ (R00937, EC 1.5.1.3). Catalysed by dihydrofolate reductase: CIK06_27560.
- Tetrahydrofolate <=> 10-Formyltetrahydrofolate. 10-Formyltetrahydrofolate + H2O <=> Formate + Tetrahydrofolate (R00944, EC 3.5.1.10). Catalysed by formyltetrahydrofolate deformylase: purU (CIK06_17735).
- Folinic acid <=> 5,10-Methenyltetrahydrofolate. ATP + Folinic acid + H+ <=> ADP + Orthophosphate + 5,10-Methenyltetrahydrofolate (R02301, EC 6.3.3.2). Catalysed by 5-formyltetrahydrofolate cyclo-ligase: CIK06_03195.
- Tetrahydrofolate <=> 10-Formyltetrahydrofolate. L-Methionyl-tRNA + 10-Formyltetrahydrofolate <=> Tetrahydrofolate + N-Formylmethionyl-tRNA (R03940, EC 2.1.2.9). Catalysed by methionyl-tRNA formyltransferase: CIK06_11590.
- Tetrahydrofolate <=> 5,10-Methenyltetrahydrofolate. 5'-Phosphoribosylglycinamide + 5,10-Methenyltetrahydrofolate + H2O <=> 5'-Phosphoribosyl-N-formylglycinamide + Tetrahydrofolate (R04326, EC 2.1.2.2). Catalysed by phosphoribosylglycinamide formyltransferase 1: CIK06_04730.
- Folate <=> Tetrahydrofolate. Tetrahydrofolate + 2 NADP+ <=> Folate + 2 NADPH + 2 H+ (R00940, EC 1.5.1.3). Catalysed by dihydrofolate reductase: CIK06_27560.
- Dihydrofolate <=> Folate. Dihydrofolate + NADP+ <=> Folate + NADPH + H+ (R02236, EC 1.5.1.3). Catalysed by dihydrofolate reductase: CIK06_27560.
- Thiosulfate <=> Sulfite. Thiosulfate + Cyanide ion <=> Sulfite + Thiocyanate (R01931, EC 2.8.1.1). Catalysed by thiosulfate/3-mercaptopyruvate sulfurtransferase: CIK06_00315, CIK06_08025, CIK06_26410.
- Adenylyl sulfate <=> P1,P4-Bis(5'-adenosyl)tetraphosphate. Adenylyl sulfate + ATP <=> Sulfate + P1,P4-Bis(5'-adenosyl)tetraphosphate (R01618, EC 2.7.7.53). Catalysed by ATP adenylyltransferase: CIK06_27565.
- AMP <=> Adenosine. ATP + Adenosine <=> ADP + AMP (R00185, EC 2.7.1.20). Catalysed by adenosine kinase: CIK06_20815.
- Adenosine <=> Adenine. Adenosine + Orthophosphate <=> Adenine + alpha-D-Ribose 1-phosphate (R01561, EC 2.4.2.1). Catalysed by purine-nucleoside phosphorylase: deoD.
- AMP <=> Adenine. AMP + Diphosphate <=> Adenine + 5-Phospho-alpha-D-ribose 1-diphosphate (R00190, EC 2.4.2.7). Catalysed by adenine phosphoribosyltransferase: CIK06_11370.
- P1,P4-Bis(5'-adenosyl)tetraphosphate <=> ADP. ADP + ATP <=> Orthophosphate + P1,P4-Bis(5'-adenosyl)tetraphosphate (R00126, EC 2.7.7.53). Catalysed by ATP adenylyltransferase: CIK06_27565.
- dATP <=> dADP. dATP + Pyruvate <=> dADP + Phosphoenolpyruvate (R01138, EC 2.7.1.40). Catalysed by pyruvate kinase: pyk.
- dADP <=> dAMP. ATP + dAMP <=> ADP + dADP (R01547, EC 2.7.4.3). Catalysed by adenylate kinase: CIK06_13405.
- dAMP <=> Deoxyadenosine. dAMP + H2O <=> Deoxyadenosine + Orthophosphate (R02088, EC 3.1.3.5). Catalysed by 5'-nucleotidase: CIK06_04665.
- Deoxyadenosine <=> Deoxyinosine. Deoxyadenosine + H2O <=> Deoxyinosine + Ammonia (R02556, EC 3.5.4.4). Catalysed by adenosine deaminase: add, CIK06_25120.
- Deoxyadenosine <=> Adenine. Deoxyadenosine + Orthophosphate <=> Adenine + 2-Deoxy-D-ribose 1-phosphate (R02557, EC 2.4.2.1). Catalysed by purine-nucleoside phosphorylase: deoD.
- Methanesulfonic acid <=> Sulfite. Methanesulfonic acid + Reduced FMN + Oxygen <=> FMN + Sulfite + H2O + Formaldehyde (R10206, EC 1.14.14.34, 1.14.14.5). Catalysed by FMN reductase: ssuE (CIK06_12165), CIK06_27550.
- Cob(I)yrinate a,c diamide <=> Adenosyl cobyrinate a,c diamide. Cob(I)yrinate a,c diamide + ATP <=> Adenosyl cobyrinate a,c diamide + Triphosphate (R05220, EC 2.5.1.17). Catalysed by cob(I)alamin adenosyltransferase: CIK06_23220.
- 1-(5'-Phosphoribosyl)-5-amino-4-imidazolecarboxamide <=> 5-Amino-4-imidazolecarboxyamide. 1-(5'-Phosphoribosyl)-5-amino-4-imidazolecarboxamide + Diphosphate <=> 5-Amino-4-imidazolecarboxyamide + 5-Phospho-alpha-D-ribose 1-diphosphate (R04378, EC 2.4.2.7). Catalysed by adenine phosphoribosyltransferase: CIK06_11370.
- Hypoxanthine <=> Deoxyinosine. Deoxyinosine + Orthophosphate <=> Hypoxanthine + 2-Deoxy-D-ribose 1-phosphate (R02748, EC 2.4.2.1). Catalysed by purine-nucleoside phosphorylase: deoD.
- IMP <=> Hypoxanthine. IMP + Diphosphate <=> Hypoxanthine + 5-Phospho-alpha-D-ribose 1-diphosphate (R01132, EC 2.4.2.8). Catalysed by hypoxanthine phosphoribosyltransferase: hpt.
- IMP <=> GMP. IMP + Ammonia + NADP+ <=> GMP + NADPH + H+ (R01134, EC 1.7.1.7). Catalysed by GMP reductase: CIK06_24930.
- Dimethylallyl diphosphate <=> tRNA containing 6-isopentenyladenosine. Dimethylallyl diphosphate + tRNA adenine <=> Diphosphate + tRNA containing 6-isopentenyladenosine (R01122, EC 2.5.1.75). Catalysed by tRNA dimethylallyltransferase: CIK06_07925.
- 3-Methyl-2-oxobutanoic acid <=> L-Valine. L-Valine + Pyruvate <=> 3-Methyl-2-oxobutanoic acid + L-Alanine (R01215, EC 2.6.1.66). Catalysed by valine--pyruvate aminotransferase: CIK06_08850.
- 3-Methyl-2-oxobutanoic acid <=> L-Valine. L-Valine + H2O + NAD+ <=> 3-Methyl-2-oxobutanoic acid + Ammonia + NADH + H+ (R01434, EC 1.4.1.23). Catalysed by valine dehydrogenase (NAD+): CIK06_01030.
- 3-Methyl-2-oxobutanoic acid <=> [Dihydrolipoyllysine-residue (2-methylpropanoyl)transferase] S-(2-methylpropanoyl)dihydrolipoyllysine. 3-Methyl-2-oxobutanoic acid + Enzyme N6-(lipoyl)lysine <=> [Dihydrolipoyllysine-residue (2-methylpropanoyl)transferase] S-(2-methylpropanoyl)dihydrolipoyllysine + CO2 (R01701, EC 1.2.4.4). Catalysed by 2-oxoisovalerate dehydrogenase E1 component subunit alpha: pdhA; 2-oxoisovalerate dehydrogenase E1 component subunit beta: CIK06_00655, CIK06_13205; 2-oxoisovalerate dehydrogenase E1 component: CIK06_21260.
- 2-Oxobutanoate <=> Propanoyl-CoA. 2-Oxobutanoate + CoA <=> Propanoyl-CoA + Formate (R06987, EC 2.3.1.54). Catalysed by formate C-acetyltransferase: pflB.
- 2-Oxobutanoate <=> 2-(alpha-Hydroxypropyl)thiamine diphosphate. 2-Oxobutanoate + Thiamin diphosphate <=> 2-(alpha-Hydroxypropyl)thiamine diphosphate + CO2 (R10996, EC 1.2.4.4). Catalysed by 2-oxoisovalerate dehydrogenase E1 component subunit alpha: pdhA; 2-oxoisovalerate dehydrogenase E1 component subunit beta: CIK06_00655, CIK06_13205; 2-oxoisovalerate dehydrogenase E1 component: CIK06_21260.
- 2-(alpha-Hydroxypropyl)thiamine diphosphate <=> Enzyme N6-(S-propyldihydrolipoyl)lysine. 2-(alpha-Hydroxypropyl)thiamine diphosphate + Enzyme N6-(lipoyl)lysine <=> Enzyme N6-(S-propyldihydrolipoyl)lysine + Thiamin diphosphate (R10997, EC 1.2.4.4). Catalysed by 2-oxoisovalerate dehydrogenase E1 component subunit alpha: pdhA; 2-oxoisovalerate dehydrogenase E1 component subunit beta: CIK06_00655, CIK06_13205; 2-oxoisovalerate dehydrogenase E1 component: CIK06_21260.
- (S)-3-Methyl-2-oxopentanoic acid <=> [Dihydrolipoyllysine-residue (2-methylpropanoyl)transferase] S-(2-methylbutanoyl)dihydrolipoyllysine. (S)-3-Methyl-2-oxopentanoic acid + Enzyme N6-(lipoyl)lysine <=> [Dihydrolipoyllysine-residue (2-methylpropanoyl)transferase] S-(2-methylbutanoyl)dihydrolipoyllysine + CO2 (R04225, EC 1.2.4.4). Catalysed by 2-oxoisovalerate dehydrogenase E1 component subunit alpha: pdhA; 2-oxoisovalerate dehydrogenase E1 component subunit beta: CIK06_00655, CIK06_13205; 2-oxoisovalerate dehydrogenase E1 component: CIK06_21260.
- (S)-2-Methylbutanoyl-CoA <=> [Dihydrolipoyllysine-residue (2-methylpropanoyl)transferase] S-(2-methylbutanoyl)dihydrolipoyllysine. (S)-2-Methylbutanoyl-CoA + Enzyme N6-(dihydrolipoyl)lysine <=> CoA + [Dihydrolipoyllysine-residue (2-methylpropanoyl)transferase] S-(2-methylbutanoyl)dihydrolipoyllysine (R03174, EC 2.3.1.168). Catalysed by 2-oxoisovalerate dehydrogenase E2 component (dihydrolipoyl transacylase): CIK06_00650, CIK06_13210.
- alpha-D-Glucose <=> D-Fructose (R00878, EC 5.3.1.5). Catalysed by xylose isomerase: CIK06_22870.
- D-Fructose 1-phosphate <=> Glycerone phosphate. D-Fructose 1-phosphate <=> Glycerone phosphate + D-Glyceraldehyde (R02568, EC 4.1.2.13). Catalysed by fructose-bisphosphate aldolase, class II: CIK06_00795.
- alpha-D-Glucose <=> beta-D-Glucose (R01602, EC 5.1.3.3). Catalysed by aldose 1-epimerase: CIK06_02765.
- beta-D-Glucose <=> beta-D-Glucose 6-phosphate. ATP + beta-D-Glucose <=> ADP + beta-D-Glucose 6-phosphate (R01600, EC 2.7.1.2). Catalysed by glucokinase: CIK06_06940, CIK06_20675, CIK06_26675.
- beta-D-Glucose <=> beta-D-Glucose 6-phosphate. Polyphosphate + beta-D-Glucose <=> Polyphosphate + beta-D-Glucose 6-phosphate (R02187, EC 2.7.1.63). Catalysed by polyphosphate glucokinase: CIK06_25245.
- CTP <=> CMP. CTP + H2O <=> CMP + Diphosphate (R00515, EC 3.6.1.-). Catalysed by nucleoside triphosphate pyrophosphatase: CIK06_24895.
- CMP <=> Cytidine. CMP + H2O <=> Cytidine + Orthophosphate (R00511, EC 3.1.3.5). Catalysed by 5'-nucleotidase: CIK06_04665.
- Cytidine <=> Uridine. Cytidine + H2O <=> Uridine + Ammonia (R01878, EC 3.5.4.5). Catalysed by cytidine deaminase: CIK06_10460, CIK06_25140.
- CMP <=> Cytidine. ATP + Cytidine <=> ADP + CMP (R00513, EC 2.7.1.48). Catalysed by uridine kinase: CIK06_15610.
- CMP <=> Cytidine. UTP + Cytidine <=> UDP + CMP (R00516). Catalysed by uridine kinase: CIK06_15610.
- CMP <=> Cytidine. GTP + Cytidine <=> GDP + CMP (R00517, EC 2.7.1.48). Catalysed by uridine kinase: CIK06_15610.
- CMP <=> Cytidine. dATP + Cytidine <=> dADP + CMP (R01548). Catalysed by uridine kinase: CIK06_15610.
- CMP <=> Cytidine. dGTP + Cytidine <=> dGDP + CMP (R02091). Catalysed by uridine kinase: CIK06_15610.
- CMP <=> Cytidine. dCTP + Cytidine <=> dCDP + CMP (R02371). Catalysed by uridine kinase: CIK06_15610.
- CMP <=> Cytidine. dUTP + Cytidine <=> dUDP + CMP (R02372). Catalysed by uridine kinase: CIK06_15610.
- CDP <=> CMP. ATP + CMP <=> ADP + CDP (R00512, EC 2.7.4.25). Catalysed by CMP/dCMP kinase: CIK06_05505, CIK06_11980.
- dUDP <=> dUMP. ATP + dUMP <=> ADP + dUDP (R02098, EC 2.7.4.9). Catalysed by dTMP kinase: CIK06_02285.
- dUMP <=> dCMP. dCMP + H2O <=> dUMP + Ammonia (R01663, EC 3.5.4.12). Catalysed by dCMP deaminase: CIK06_27570.
- (3S)-3,6-Diaminohexanoate <=> (3S,5S)-3,5-Diaminohexanoate (R03275, EC 5.4.3.3). Catalysed by beta-lysine 5,6-aminomutase alpha subunit: CIK06_14140; beta-lysine 5,6-aminomutase beta subunit: CIK06_14145.
- (3S,5S)-3,5-Diaminohexanoate <=> (S)-5-Amino-3-oxohexanoic acid. (3S,5S)-3,5-Diaminohexanoate + H2O + NAD+ <=> (S)-5-Amino-3-oxohexanoic acid + Ammonia + NADH + H+ (R03349, EC 1.4.1.11). Catalysed by L-erythro-3,5-diaminohexanoate dehydrogenase: CIK06_14130.
- (S)-5-Amino-3-oxohexanoic acid <=> L-3-Aminobutyryl-CoA. (S)-5-Amino-3-oxohexanoic acid + Acetyl-CoA <=> L-3-Aminobutyryl-CoA + Acetoacetate (R10564, EC 2.3.1.247). Catalysed by 3-keto-5-aminohexanoate cleavage enzyme: CIK06_26340.
- L-3-Aminobutyryl-CoA <=> Crotonoyl-CoA. L-3-Aminobutyryl-CoA <=> Crotonoyl-CoA + Ammonia (R03030, EC 4.3.1.14). Catalysed by 3-aminobutyryl-CoA ammonia-lyase: CIK06_14150.
- D-Proline <=> 1-Pyrroline-2-carboxylate. D-Proline + Oxygen <=> 1-Pyrroline-2-carboxylate + Hydrogen peroxide (R02894, EC 1.4.3.3). Catalysed by D-amino-acid oxidase: CIK06_18850.
- D-Lysine <=> (2R,5S)-2,5-Diaminohexanoate (R02852, EC 5.4.3.3). Catalysed by beta-lysine 5,6-aminomutase alpha subunit: CIK06_14140; beta-lysine 5,6-aminomutase beta subunit: CIK06_14145.
- Cadaverine <=> 5-Aminopentanal. Cadaverine + H2O + Oxygen <=> 5-Aminopentanal + Ammonia + Hydrogen peroxide (R06740, EC 1.4.3.21). Catalysed by primary-amine oxidase: CIK06_10410.
- L-Serine <=> Dehydroalanine. L-Serine <=> Dehydroalanine + H2O (R00590, EC 4.3.1.17). Catalysed by L-serine dehydratase: CIK06_02795.
- L-Serine <=> L-Cysteine. L-Serine + Hydrogen sulfide <=> L-Cysteine + H2O (R00891, EC 4.2.1.22). Catalysed by cystathionine beta-synthase: CIK06_04990.
- L-Serine <=> 5,10-Methylenetetrahydromethanopterin. L-Serine + 5,6,7,8-Tetrahydromethanopterin <=> 5,10-Methylenetetrahydromethanopterin + Glycine + H2O (R09099, EC 2.1.2.1). Catalysed by glycine hydroxymethyltransferase: glyA.
- Chitobiose <=> N-Acetyl-D-glucosamine. Chitobiose + H2O <=> 2 N-Acetyl-D-glucosamine (R00022, EC 3.2.1.52). Catalysed by beta-N-acetylhexosaminidase: CIK06_06535, CIK06_21390; hexosaminidase: CIK06_21845.
- Uroporphyrinogen I <=> Coproporphyrinogen I. Uroporphyrinogen I <=> Coproporphyrinogen I + 4 CO2 (R04972, EC 4.1.1.37). Catalysed by uroporphyrinogen decarboxylase: CIK06_08320.
- Protoporphyrin <=> Magnesium protoporphyrin. ATP + Protoporphyrin + Magnesium cation + H2O <=> ADP + Orthophosphate + Magnesium protoporphyrin + 2 H+ (R03877, EC 6.6.1.1). Catalysed by magnesium chelatase subunit I: CIK06_05685.
- Heme <=> Heme O. Heme + H2O + trans,trans-Farnesyl diphosphate <=> Heme O + Diphosphate (R07411, EC 2.5.1.141). Catalysed by heme o synthase: CIK06_19685.
- Heme <=> Biliverdin. Heme + 6 Reduced ferredoxin + 3 Oxygen + 6 H+ <=> Biliverdin + Fe2+ + CO + 6 Oxidized ferredoxin + 3 H2O (R11579, EC 1.14.15.20). Catalysed by heme oxygenase (biliverdin-producing, ferredoxin): CIK06_12170.
- Hydroxyproline <=> L-1-Pyrroline-3-hydroxy-5-carboxylate. Hydroxyproline + NAD+ <=> L-1-Pyrroline-3-hydroxy-5-carboxylate + NADH + H+ (R03291, EC 1.5.1.2). Catalysed by pyrroline-5-carboxylate reductase: proC.
